D-Glutamine and D-glutamate metabolism in an organism or community that the file does not name
Subsystem of 1496.2126.PATRIC.KEGGprot.bhi (csbl/cdifficile_diet_interactions), a genome-scale metabolic model of an organism or community that the file does not name. It holds 4 reactions and 5 genes.
The model file names no subsystems; reactions are grouped by the subsystem or pathway that their identifiers have in BiGG, VMH, KEGG or MetaCyc, so a group may be only a fragment of its pathway.
Gene identifiers with a prefix, such as cdf:CD630_35180, appear to be sequence matches in KEGG and can belong to other species.

reaction | equation | compartment | EC | gene rule | PMID
rxn02286_c: UDP-N-acetylmuramate:L-alanine ligase (ADP-forming) | UDP-MurNAc + ATP + L-Alanine -> UDP-N-acetylmuramoyl-L-alanine + ADP + Phosphate + H+ | cytosol | 6.3.2.8 | cdf:CD630_35180 | -
rxn02008_c: UDP-N-acetylmuramoyl-L-alanine:D-glutamate ligase(ADP-forming) | UDP-N-acetylmuramoyl-L-alanine + ATP + D-Glutamate -> UDP-N-acetylmuramoyl-L-alanyl-D-glutamate + ADP + Phosphate + H+ | cytosol | 6.3.2.9 | cdf:CD630_26530 | -
rxn01153_c: D-Glutamine amidohydrolase | D-Glutamine + H2O -> NH3 + D-Glutamate | cytosol | 3.5.1.2, 3.5.1.35, 3.5.1.38 | hht:F506_08165 or cdf:CD630_05580 | -
rxn00193_c: Glutamate Racemase | L-Glutamate <-> D-Glutamate | cytosol | 5.1.1.3 | cdf:CD630_35620 | -